A KEGG organism pathway
Organism: Ochrobactrum sp. BTU1 (Prokaryotes > Bacteria > Alphaproteobacteria > Ochrobactrum)
Derived from the reference map by orthology, which does not show that the pathway is active here.
Only part of this genome's gene assignments is listed here.

[Reaction sequence 1]
1) Pyruvate => (S)-2-Acetolactate. (S)-2-Acetolactate + CO2 <=> 2 Pyruvate (R00226, EC 2.2.1.6). Catalysed by acetolactate synthase I/III small subunit: ilvN (KMS41_06870).
2) (S)-2-Acetolactate <=> 3-Hydroxy-3-methyl-2-oxobutanoic acid (R05071, EC 1.1.1.86). Catalysed by ketol-acid reductoisomerase: ilvC (KMS41_06820).
3) 3-Hydroxy-3-methyl-2-oxobutanoic acid <=> (R)-2,3-Dihydroxy-3-methylbutanoate. (R)-2,3-Dihydroxy-3-methylbutanoate + NADP+ <=> 3-Hydroxy-3-methyl-2-oxobutanoic acid + NADPH + H+ (R04440, EC 1.1.1.86). Catalysed by ketol-acid reductoisomerase: ilvC.
* Alternative to steps 2-3: (S)-2-Acetolactate => (R)-2,3-Dihydroxy-3-methylbutanoate. (R)-2,3-Dihydroxy-3-methylbutanoate + NADP+ <=> (S)-2-Acetolactate + NADPH + H+ (R04439, EC 1.1.1.86). Catalysed by ketol-acid reductoisomerase: ilvC.
4) (R)-2,3-Dihydroxy-3-methylbutanoate => 3-Methyl-2-oxobutanoic acid. (R)-2,3-Dihydroxy-3-methylbutanoate <=> 3-Methyl-2-oxobutanoic acid + H2O (R04441, EC 4.2.1.9). Catalysed by dihydroxy-acid dehydratase: ilvD (KMS41_00500).
5) 3-Methyl-2-oxobutanoic acid => L-Valine. L-Valine + 2-Oxoglutarate <=> 3-Methyl-2-oxobutanoic acid + L-Glutamate (R01214, EC 2.6.1.42). Catalysed by branched-chain amino acid aminotransferase: KMS41_07550, KMS41_15335.
6) New starting compound: 2-Oxobutanoate => (S)-2-Aceto-2-hydroxybutanoate. Pyruvate + 2-Oxobutanoate <=> (S)-2-Aceto-2-hydroxybutanoate + CO2 (R08648, EC 2.2.1.6). Catalysed by acetolactate synthase I/III small subunit: ilvN.
7) (S)-2-Aceto-2-hydroxybutanoate <=> (R)-3-Hydroxy-3-methyl-2-oxopentanoate (R05069, EC 1.1.1.86). Catalysed by ketol-acid reductoisomerase: ilvC.
8) (R)-3-Hydroxy-3-methyl-2-oxopentanoate <=> (R)-2,3-Dihydroxy-3-methylpentanoate. (R)-2,3-Dihydroxy-3-methylpentanoate + NADP+ <=> (R)-3-Hydroxy-3-methyl-2-oxopentanoate + NADPH + H+ (R05068, EC 1.1.1.86). Catalysed by ketol-acid reductoisomerase: ilvC.
9) (R)-2,3-Dihydroxy-3-methylpentanoate => (S)-3-Methyl-2-oxopentanoic acid. (R)-2,3-Dihydroxy-3-methylpentanoate <=> (S)-3-Methyl-2-oxopentanoic acid + H2O (R05070, EC 4.2.1.9). Catalysed by dihydroxy-acid dehydratase: ilvD.
10) (S)-3-Methyl-2-oxopentanoic acid => L-Isoleucine. L-Isoleucine + 2-Oxoglutarate <=> (S)-3-Methyl-2-oxopentanoic acid + L-Glutamate (R02199, EC 2.6.1.42). Catalysed by branched-chain amino acid aminotransferase: KMS41_07550, KMS41_15335.

[Reaction sequence 2]
1) 3-Methyl-2-oxobutanoic acid + Acetyl-CoA => alpha-Isopropylmalate. alpha-Isopropylmalate + CoA <=> Acetyl-CoA + 3-Methyl-2-oxobutanoic acid + H2O (R01213, EC 2.3.3.13). Catalysed by 2-isopropylmalate synthase: cimA (KMS41_03235), leuA (KMS41_07790), leuA (KMS41_26280).
2) alpha-Isopropylmalate <=> (2R,3S)-3-Isopropylmalate. alpha-Isopropylmalate <=> 2-Isopropylmaleate + H2O (R03968, EC 4.2.1.33). Catalysed by 3-isopropylmalate/(R)-2-methylmalate dehydratase large subunit: leuC (KMS41_10340); 3-isopropylmalate/(R)-2-methylmalate dehydratase small subunit: leuD (KMS41_18165). Then: (2R,3S)-3-Isopropylmalate <=> 2-Isopropylmaleate + H2O (R04001, EC 4.2.1.33). Catalysed by 3-isopropylmalate/(R)-2-methylmalate dehydratase large subunit: leuC; 3-isopropylmalate/(R)-2-methylmalate dehydratase small subunit: leuD.
3) (2R,3S)-3-Isopropylmalate => 4-Methyl-2-oxopentanoate. (2R,3S)-3-Isopropylmalate + NAD+ <=> (2S)-2-Isopropyl-3-oxosuccinate + NADH + H+ (R04426, EC 1.1.1.85). Catalysed by 3-isopropylmalate dehydrogenase: leuB (KMS41_18220). Then: 4-Methyl-2-oxopentanoate + CO2 <=> (2S)-2-Isopropyl-3-oxosuccinate (R01652). Non-enzymatic.

[Reaction sequence 3 (genes listed for only part of it)]
1) Pyruvate => (R)-2-Methylmalate. Reaction R07399.
2) (R)-2-Methylmalate => 2-Methylmaleate. (R)-2-Methylmalate <=> 2-Methylmaleate + H2O (R03896, EC 4.2.1.35). Catalysed by 3-isopropylmalate/(R)-2-methylmalate dehydratase large subunit: leuC; 3-isopropylmalate/(R)-2-methylmalate dehydratase small subunit: leuD.
3) 2-Methylmaleate => D-erythro-3-Methylmalate. 2-Methylmaleate + H2O <=> D-erythro-3-Methylmalate (R03898, EC 4.2.1.35). Catalysed by 3-isopropylmalate/(R)-2-methylmalate dehydratase large subunit: leuC; 3-isopropylmalate/(R)-2-methylmalate dehydratase small subunit: leuD.
4) D-erythro-3-Methylmalate => 2-Oxobutanoate. 2-Oxobutanoate + CO2 + NADH + H+ <=> D-erythro-3-Methylmalate + NAD+ (R00994, EC 1.1.1.85). Catalysed by 3-isopropylmalate dehydrogenase: leuB.

[Further reactions]
* L-Threonine => 2-Oxobutanoate. L-Threonine <=> 2-Oxobutanoate + Ammonia (R00996, EC 4.3.1.19). Catalysed by threonine dehydratase: KMS41_22390.
* L-Leucine <=> 4-Methyl-2-oxopentanoate. L-Leucine + 2-Oxoglutarate <=> 4-Methyl-2-oxopentanoate + L-Glutamate (R01090, EC 2.6.1.42). Catalysed by branched-chain amino acid aminotransferase: KMS41_07550, KMS41_15335.

Name of this pathway: Valine, leucine and isoleucine biosynthesis - Ochrobactrum sp. BTU1
KEGG pathway occ00290
Class: Metabolism > Amino acid metabolism

[Modules complete in this genome]
* Valine/isoleucine biosynthesis, pyruvate => valine / 2-oxobutanoate => isoleucine (M00019)
* Isoleucine biosynthesis, threonine => 2-oxobutanoate => isoleucine (M00570)
* Leucine biosynthesis, 2-oxoisovalerate => 2-oxoisocaproate (M00432)
